Carnitine shuttle (peroxisomal) in Homo sapiens
Subsystem of blankName (saracardoso/Metabolic_Models), a genome-scale metabolic model of Homo sapiens. It holds 8 reactions and 7 genes.

- L-carnitine [cytosol] + malonyl-carnitin [peroxisome] ⇌ L-carnitine [peroxisome] + malonyl-carnitin [cytosol]. MAR03027, no gene assigned. PMID 14598172, 18406340, 6361812, 8132483, 1735445, 1988962, 2351134, 2355017, 7892212.
- CoA + malonyl-carnitin ⇌ L-carnitine + malonyl-CoA in the peroxisome. MAR03028 (EC 2.3.1.21), encoded by CPT1A or CPT1C or CPT1B. PMID 1735445, 1988962, 2355017, 6361812, 7892212.
- L-carnitine [cytosol] + O-acetylcarnitine [peroxisome] ⇌ L-carnitine [peroxisome] + O-acetylcarnitine [cytosol]. MAR03029, encoded by CRAT. PMID 14598172, 1735445, 18406340, 1988962, 2351134, 2355017, 6361812, 7892212, 8132483.
- L-carnitine [cytosol] + O-propanoylcarnitine [peroxisome] ⇌ L-carnitine [peroxisome] + O-propanoylcarnitine [cytosol]. MAR03035, encoded by SLC25A20 or SLC25A29.
- CoA + O-propanoylcarnitine ⇌ L-carnitine + propanoyl-CoA in the peroxisome. MAR03037 (EC 2.3.1.137), encoded by CRAT. PMID 2351134, 12562770.
- CoA + O-acetylcarnitine → acetyl-CoA + L-carnitine in the peroxisome. MAR03030 (EC 2.3.1.7), encoded by CRAT. PMID 2351134, 12562770, 14598172, 2351134, 6361812, 8132483. Closed in the default model.
- L-carnitine [cytosol] + L-octanoylcarnitine [peroxisome] → L-carnitine [peroxisome] + L-octanoylcarnitine [cytosol]. MAR03033, encoded by SLC25A20 or SLC25A29. PMID 14598172, 18406340, 6361812, 8132483, 1735445, 1988962, 2351134, 2355017, 7892212. Closed in the default model.
- CoA + L-octanoylcarnitine → L-carnitine + octanoyl-CoA in the peroxisome. MAR03034 (EC 2.3.1.137), encoded by CROT. PMID 1735445, 1988962, 2355017, 6361812, 7892212. Closed in the default model.